Faecalibacterium prausnitzii A2 165 (maitevs/proyecto_redes): genome-scale metabolic model of Faecalibacterium prausnitzii
File Faecalibacterium_prausnitzii_A2_165_AGORA2_v2.01.xml in the GitHub repository maitevs/proyecto_redes.

The model has 1512 reactions, 1727 metabolites and 667 genes. Metabolites by compartment: cytosol 1221, extracellular 506.
The model file names no subsystems; reactions are grouped by the subsystem or pathway that their identifiers have in BiGG, VMH, KEGG or MetaCyc, so a group may be only a fragment of its pathway.

Subsystems (reactions, genes):
- Transport, extracellular: 401, 54
- Drug metabolism: 173, 6
- Glycerophospholipid metabolism: 147, 17
- Fatty acid synthesis: 70, 9
- Transport: 60, 65
- Cell Envelope Biosynthesis: 56, 22
- Nucleotide Salvage Pathway: 52, 31
- Cofactor and Prosthetic Group Biosynthesis: 48, 48
- Alternate Carbon Metabolism: 46, 52
- Cell wall biosynthesis: 28, 8
- Arginine and proline metabolism: 23, 24
- Glycolysis / Gluconeogenesis: 20, 27
- Valine, leucine, and isoleucine metabolism: 19, 12
- Purine and Pyrimidine Biosynthesis: 17, 23
- Peptide metabolism: 15, 1
- Reactions with no subsystem: 14, 14
- Nucleotide interconversion: 14, 8
- Folate Metabolism: 14, 11
- Tyrosine, Tryptophan, and Phenylalanine Metabolism: 13, 14
- Pentose phosphate pathway: 12, 14
- Membrane Lipid Metabolism: 12, 4
- Pyrimidine synthesis: 12, 2
- Histidine metabolism: 11, 11
- Pyruvate metabolism: 10, 12
- Chondroitin sulfate degradation: 9, 0
- Alanine and Aspartate Metabolism: 8, 7
- Starch and sucrose metabolism: 7, 7
- Methionine and cysteine metabolism: 7, 9
- Respiration: 7, 15
- Pyrimidine catabolism: 6, 6
- Citric Acid Cycle: 6, 6
- Vitamins and Cofactor Biosynthesis: 6, 6
- Porphyrin and chlorophyll metabolism: 6, 7
- Butanoate metabolism: 6, 2
- Plant polysaccharide degradation: 6, 2
- Propanoate metabolism: 5, 6
- Glutamate metabolism: 5, 14
- Methionine Metabolism: 5, 7
- Threonine and Lysine Metabolism: 5, 5
- Glycine, serine, alanine, and threonine metabolism: 5, 5
- Lysine metabolism: 5, 4
- NAD Metabolism: 5, 6
- COA SYNTHESIS: 4, 5
- Galactose metabolism: 4, 6
- Peptidoglycan Metabolism: 4, 4
- Oxidative Phosphorylation: 4, 2
- Bile acid metabolism: 4, 1
- Fructose and mannose metabolism: 3, 4
- Glycine and Serine Metabolism: 3, 2
- Anaplerotic Reactions: 3, 3
- Methylglyoxal Metabolism: 3, 4
- TETRAHYDROBIOPTERIN METABOLISM: 3, 2
- Cysteine Metabolism: 3, 3
- Valine, leucine and isoleucine degradation: 3, 1
- Vitamin B12 metabolism: 3, 3
- Nucleotide Metabolism: 3, 4
- Terpenoid backbone biosynthesis: 3, 3
- Thiamine metabolism: 3, 3
- Exchange/demand reaction: 3, 115
- Cofactor biosynthesis: Thiamine (B1): 3, 3
- Aminosugars metabolism: 2, 3
- Selenoamino acid metabolism: 2, 2
- Tyrosine metabolism: 2, 2
- Purine synthesis: 2, 2
- Energy Production and Conversion: 2, 4
- Teichoic acid biosynthesis: 2, 1
- Sulfur metabolism: 2, 6
- Aminosugar metabolism: 2, 2
- UREA CYCLE: 2, 2
- Murein Recycling: 1, 0
- Methane metabolism: 1, 1
- Glycine, serine and threonine metabolism: 1, 0
- Taurine and hypotaurine metabolism: 1, 1
- Glutathione metabolism: 1, 1
- Squalene and cholesterol synthesis: 1, 2
- Pyrimidine metabolism: 1, 2
- Lipids: 1, 1
- Lysine biosynthesis: 1, 1
- Cofactor biosynthesis: Vitamin B12: 1, 1
- Central Metabolism: 1, 1
- PEP-dependent transporter: 1, 2
- Amino Acid Metabolism: 1, 2
- One carbon pool by folate: 1, 1
- Amino acids and related molecules: 1, 1
- Raffinose Metabolism: 1, 1
- Glyoxylate and dicarboxylate metabolism: 1, 1
- Cholesterol metabolism: 1, 1
- N-Glycan biosynthesis: 1, 1
- Peptidoglycan biosynthesis: 1, 1
- Alternate Carbon and Nitrogen source, Dipeptide Metabolism: 1, 1
- Lipopolysaccharide Biosynthesis / Recycling: 1, 1
- CoA Biosynthesis: 1, 1
- Cofactor and Prosthetic Group Metabolism: 1, 1
- Purine catabolism: 1, 2
- Nicotinate and nicotinamide metabolism: 1, 1
- Fatty Acid Degradation: 1, 3
- Fatty acid activation: 1, 3
- Phenylalanine metabolism: 1, 2
- Vitamin B2 metabolism: 1, 2
- Pentose and glucuronate interconversions: 1, 1
- Lipopolysaccharide biosynthesis: 1, 2
- Aminobenzoate degradation: 1, 1
- Ubiquinone and other terpenoid-quinone biosynthesis: 1, 0
- Biotin metabolism: 1, 1
- Carbon fixation in photosynthetic organisms: 1, 1
- Nitrogen metabolism: 1, 1
- Heparan sulfate degradation: 1, 4
- ATP-driven transport: 1, 3

Biomass reaction Biomass0: 0.0079397 10-Formyltetrahydrofolate + 0.0079397 2-Demethylmenaquinone 8 + 0.0079397 5-Methyltetrahydrofolate + 0.0079397 Acyl carrier protein + 0.0018061 Peptidoglycan polymer (n subunits) + 0.0079397 Adenosylcobalamin + 0.0018061 Anteisoheptadecanoyllipoteichoic acid (n=24), linked, unsubstituted + 0.0018061 Anteisoheptadecanoyllipoteichoic acid (n=24), linked,-N-acetyl-D-glucosamine + 0.0018061 Anteisoheptadecanoyllipoteichoic acid (n=24), linked,-D-alanine substituted + 0.0018061 Anteisoheptadecanoyllipoteichoic acid (n=24), linked, glucose substituted + 0.26756 L-alanine + 0.0079397 S-Adenosyl-L-methionine + 0.1934 L-arginine + 0.14833 L-asparagine + 0.14833 L-aspartate + 41.2914 ATP-energy + 0.0079397 Calcium(2+) + 0.0079397 Chloride + 0.0085871 Cardiolipin (tetraoctadecanoyl, n-C18:0) + 0.0085871 Cardiolipin (14-methyl-hexadecanoyl, anteiso-C17) + 0.0085871 Cardiolipin (15-methyl-hexadecanoyl, iso-C17) + 0.0079397 Coenzyme A + 0.0079397 Co2+ + 0.026124 CTP + 0.0079397 Cu2+ + 0.056954 L-cysteine + 0.011764 DATP + 0.015107 DCTP + 0.015107 DGTP + DNA replication + 0.011764 DTTP + 0.0079397 Flavin adenine dinucleotide oxidized + 0.0079397 Fe2+ + 0.0079397 Fe3+ + 0.26101 L-glutamine + 0.26101 L-glutamate + 0.40933 Glycine + 0.0018061 Glycerol teichoic acid (n=45), linked, unsubstituted + 0.0018061 Glycerol teichoic acid (n=45), linked,-D-ala substituted + 0.0018061 Glycerol teichoic acid (n=45), linked, glucose substituted + 0.0079397 Reduced glutathione + 0.042403 GTP + 41.257 Proton + 0.081948 L-histidine + 0.0018061 Isoheptadecanoyllipoteichoic acid (n=24), linked, unsubstituted + 0.0018061 Isoheptadecanoyllipoteichoic acid (n=24), linked,-N-acetyl-D-glucosamine + 0.0018061 Isoheptadecanoyllipoteichoic acid (n=24), linked,-D-alanine substituted + 0.0018061 Isoheptadecanoyllipoteichoic acid (n=24), linked, glucose substituted + 0.27043 L-isoleucine + 0.0079397 Potassium + 0.34746 L-leucine + 0.3237 L-lysine + 0.1135 L-methionine + 0.0079397 Magnesium (Mg2+) + 0.0079397 Mn2+ + 0.0079397 Menaquinone 8 + 0.0079397 Nicotinamide adenine dinucleotide + 0.0079397 Nicotinamide adenine dinucleotide phosphate + 0.0085871 pe180 + 0.0085871 peai17 + 0.0085871 pei17 + 0.0085871 pg180 + 0.0085871 Phosphatidylglycerol (14-methyl-hexadecanoyl, anteiso-C17) + 0.0085871 Phosphatidylglycerol (15-methyl-hexadecanoyl, iso-C17) + 0.17619 L-phenylalanine + 0.0079397 Protoheme + 0.16103 L-proline + Protein biosynthesis + 0.0079397 Putrescine + 0.0079397 Pyridoxal 5-phosphate + 0.0079397 Ubiquinone-8 + 0.0079397 Riboflavin + RNA transcription + 0.21675 L-serine + 0.0079397 Siroheme + 0.0079397 Sulfate + 0.0079397 Spermidine + 0.0018061 Stearoyllipoteichoic acid (n=24), linked, unsubstituted + 0.0018061 Stearoyllipoteichoic acid (n=24), linked,-N-acetyl-D-glucosamine + 0.0018061 Stearoyllipoteichoic acid (n=24), linked,-D-alanine substituted + 0.0018061 Stearoyllipoteichoic acid (n=24), linked, glucose substituted + 0.0018061 Minor teichoic acid (acetylgalactosamine glucose phosphate, n=30) + 0.0079397 5,6,7,8-Tetrahydrofolate + 0.0079397 Thiamine diphosphate + 0.18684 L-threonine + 0.054496 L-tryptophan + 0.11104 L-tyrosine + 0.0018061 Undecaprenyl diphosphate + 0.028225 UTP + 0.30772 L-valine + 0.0079397 Zinc => 0.0072242 Peptidoglycan polymer (n-1 subunits) + 41.257 ADP + 0.0079397 Apoprotein [Acyl Carrier Protein] + Produced biomass + 0.0079397 Cobinamide + 0.0079397 5,6-Dimethylbenzimidazole + 45.354 Water + 41.2491 Hydrogenphosphate + 0.18489 Diphosphate